Path2Models BMID000000141535: Biosynthesis of type II polyketide products
Organism: Sulfolobus islandicus (strain M.14.25 / Kamchatka #1)
1 reaction and 1 gene.
The model assigns no subsystems; reactions are grouped by the KEGG pathway of their KEGG reaction, so a group may be only a fragment of its pathway. Arrows are two-way because the pipeline did not curate directions.

1. FMNH2:NAD+ oxidoreductase, EC 1.5.1.-, 1.5.1.29, 1.5.1.39, 1.5.1.41, 1.5.1.42
   2 H(+) + NADH(2-) + flavin mononucleotide <=> FMNH2 + NAD(+)  (intracellular)
   Genes: MetaCyc_GI7C_738_MONOMER